A KEGG organism pathway
Organism: Thermococcus sp. 4557 (Prokaryotes > Archaea > Methanobacteriota > Thermococcus)
Projected from a reference pathway through KEGG orthologs, so not all of it need apply to this organism.

## Reactions
  L-Aspartate <=> D-Aspartate (R00491, EC 5.1.1.13). Catalysed by aspartate racemase: GQS_01620.
  D-Glutamine => D-Glutamate. D-Glutamine + H2O <=> D-Glutamate + Ammonia (R01579, EC 3.5.1.2). Catalysed by phosphoribosylformylglycinamidine synthase subunit PurQ / glutaminase: GQS_05755.

Name of this pathway: D-Amino acid metabolism - Thermococcus sp. 4557
KEGG pathway the00470
Class: Metabolism > Metabolism of other amino acids
